Cell Envelope Biosynthesis in an organism or community that the file does not name
Subsystem of SRR9275516.asm1 (Gibbons-Lab/2021_microbiome_course_data), a genome-scale metabolic model of an organism or community that the file does not name. It holds 46 reactions and 23 genes.
The model file names no subsystems; reactions are grouped by the subsystem or pathway that their identifiers have in BiGG, VMH, KEGG or MetaCyc, so a group may be only a fragment of its pathway.

reaction | equation | compartment | EC | gene rule | PMID
D-alanine-D-alanine ligase (reversible) | 2 D-Alanine + ATP <=> ADP + D-Alanyl-D-alanine + H+ + Phosphate | cytosol | 6.3.2.4 | k141_22_188 | -
UDP-N-acetylmuramoyl-L-alanyl-D-glutamyl-meso-2,6-diaminopimeloyl-D-alanyl-D-alanine synthetase | D-Alanyl-D-alanine + ATP + UDP-N-acetylmuramoyl-L-alanyl-D-gamma-glutamyl-meso-2,6-diaminopimelate => ADP + H+ + Phosphate + UDP-N-acetylmuramoyl-L-alanyl-D-glutamyl-meso-2,6-diaminopimeloyl-D-alanyl-D-alanine | cytosol | 6.3.2.10 | k141_17_174 | -
Phospho-N-acetylmuramoyl-pentapeptide-transferase (meso-2,6-diaminopimelate) | Undecaprenyl phosphate + UDP-N-acetylmuramoyl-L-alanyl-D-glutamyl-meso-2,6-diaminopimeloyl-D-alanyl-D-alanine => Undecaprenyl-diphospho-N-acetylmuramoyl-L-alanyl-D-glutamyl-meso-2,6-diaminopimeloyl-D-alanyl-D-alanine + UMP | cytosol | 2.7.8.13 | k141_17_173 | -
UDP-N-acetylglucosamine-N-acetylmuramyl-(pentapeptide)pyrophosphoryl-undecaprenol N-acetylglucosamine transferase | UDP-N-acetyl-D-glucosamine + Undecaprenyl-diphospho-N-acetylmuramoyl-L-alanyl-D-glutamyl-meso-2,6-diaminopimeloyl-D-alanyl-D-alanine => H+ + Undecaprenyl-diphospho-N-acetylmuramoyl-(N-acetylglucosamine)-L-ala-D-glu-meso-2,6-diaminopimeloyl-D-ala-D-ala + UDP | cytosol | 2.4.1.227 | k141_17_170 | -
Fatty-acid-CoA thioesterase (decanoate) | Decanoyl-CoA (n-C10:0CoA) + H2O => Coenzyme A + Decanoate (n-C10:0) + H+ | cytosol | 3.1.2.2 | k141_22_414 | -
Fatty-acid-CoA thioesterase (octanoate) | H2O + Octanoyl-CoA (n-C8:0CoA) => Coenzyme A + H+ + Octanoate (n-C8:0) | cytosol | - | k141_22_414 | -
Acyl-[acyl-carrier-protein] synthetase  (n-C8:0) | Acyl carrier protein + ATP + Octanoate (n-C8:0) => AMP + Octanoyl-ACP (n-C8:0ACP) + Diphosphate | cytosol | 6.2.1. | k141_21_144 | -
Fatty-acyl-ACP hydrolase | H2O + Octanoyl-ACP (n-C8:0ACP) => Acyl carrier protein + H+ + Octanoate (n-C8:0) | cytosol | 3.1.2.21 | - | -
Acyl-[acyl-carrier-protein] synthetase  (n-C14:1) | Acyl carrier protein + ATP + Tetradecenoate (n-C14:1) => AMP + Diphosphate + Cis-tetradec-7-enoyl-[acyl-carrier protein] (n-C14:1) | cytosol | 6.2.1.20 | k141_21_144 | -
Fatty-acyl-ACP hydrolase | H2O + Cis-tetradec-7-enoyl-[acyl-carrier protein] (n-C14:1) => Acyl carrier protein + H+ + Tetradecenoate (n-C14:1) | cytosol | 3.1.2.14 | k141_22_258 | -
Acyl-[acyl-carrier-protein] synthetase  (n-C16:1) | Acyl carrier protein + ATP + Hexadecenoate (n-C16:1) => AMP + Cis-hexadec-9-enoyl-[acyl-carrier protein] (n-C16:1) + Diphosphate | cytosol | - | k141_21_144 | -
Fatty-acyl-ACP hydrolase | H2O + Cis-hexadec-9-enoyl-[acyl-carrier protein] (n-C16:1) => Acyl carrier protein + H+ + Hexadecenoate (n-C16:1) | cytosol | 3.1.2.14 | k141_22_258 | -
Acyl-[acyl-carrier-protein] synthetase  (n-C12:0) | Acyl carrier protein + ATP + Dodecanoate (n-C12:0) => AMP + Dodecanoyl-ACP (n-C12:0ACP) + Diphosphate | cytosol | 6.2.1. | k141_21_144 | -
Fatty-acyl-ACP hydrolase | Dodecanoyl-ACP (n-C12:0ACP) + H2O => Acyl carrier protein + Dodecanoate (n-C12:0) + H+ | cytosol | 3.1.2.21 | k141_22_258 | -
Fatty-acid-CoA ligase (dodecanoate transport via vectoral Co-A coupling) | ATP [cytosol] + Coenzyme A [cytosol] + Dodecanoate (n-C12:0) [periplasm] + H+ [periplasm] => AMP [cytosol] + Dodecanoyl-CoA (n-C12:0CoA) [cytosol] + H+ [cytosol] + Diphosphate [cytosol] | several | - | k141_22_745 or k141_22_797 | -
Fatty-acid-CoA thioesterase (dodecanoate) | Dodecanoyl-CoA (n-C12:0CoA) + H2O => Coenzyme A + Dodecanoate (n-C12:0) + H+ | cytosol | 3.1.2.2 | k141_22_414 | -
Fatty-acid-CoA ligase (tetradecanoate transport via vectoral Co-A coupling) | ATP [cytosol] + Coenzyme A [cytosol] + H+ [periplasm] + Tetradecanoate (n-C14:0) [periplasm] => AMP [cytosol] + H+ [cytosol] + Diphosphate [cytosol] + Tetradecanoyl-CoA (n-C14:0CoA) [cytosol] | several | - | k141_22_745 or k141_22_797 | -
Fatty-acid-CoA thioesterase (tetradecanoate) | H2O + Tetradecanoyl-CoA (n-C14:0CoA) => Coenzyme A + H+ + Tetradecanoate (n-C14:0) | cytosol | 3.1.2.2 | k141_22_414 | -
Fatty-acid-CoA ligase (tetradecenoate transport via vectoral Co-A coupling) | ATP [cytosol] + Coenzyme A [cytosol] + H+ [periplasm] + Tetradecenoate (n-C14:1) [periplasm] => AMP [cytosol] + H+ [cytosol] + Diphosphate [cytosol] + Tetradecenoyl-CoA (n-C14:1CoA) [cytosol] | several | - | k141_22_745 or k141_22_797 | -
Fatty-acid-CoA thioesterase (tetradecenoate) | H2O + Tetradecenoyl-CoA (n-C14:1CoA) => Coenzyme A + H+ + Tetradecenoate (n-C14:1) | cytosol | - | k141_22_414 | -
Fatty-acid-CoA ligase (hexadecanoate transport via vectoral Co-A coupling) | ATP [cytosol] + Coenzyme A [cytosol] + H+ [periplasm] + Hexadecanoate (n-C16:0) [periplasm] => AMP [cytosol] + H+ [cytosol] + Palmitoyl-CoA (n-C16:0CoA) [cytosol] + Diphosphate [cytosol] | several | - | k141_22_745 or k141_22_797 | -
Fatty-acid-CoA thioesterase (hexadecanoate) | H2O + Palmitoyl-CoA (n-C16:0CoA) => Coenzyme A + H+ + Hexadecanoate (n-C16:0) | cytosol | 3.1.2.2, 3.1.2.22 | k141_22_414 | -
Fatty-acid-CoA ligase (hexadecenoate transport via vectoral Co-A coupling) | ATP [cytosol] + Coenzyme A [cytosol] + H+ [periplasm] + Hexadecenoate (n-C16:1) [periplasm] => AMP [cytosol] + H+ [cytosol] + Hexadecenoyl-CoA (n-C16:1CoA) [cytosol] + Diphosphate [cytosol] | several | - | k141_22_745 or k141_22_797 | -
Fatty-acid-CoA thioesterase (hexadecenoate) | H2O + Hexadecenoyl-CoA (n-C16:1CoA) => Coenzyme A + H+ + Hexadecenoate (n-C16:1) | cytosol | - | k141_22_414 | -
Fatty-acid-CoA ligase (octadecanoate transport via vectoral Co-A coupling) | ATP [cytosol] + Coenzyme A [cytosol] + H+ [periplasm] + Octadecanoate (n-C18:0) [periplasm] => AMP [cytosol] + H+ [cytosol] + Diphosphate [cytosol] + Stearoyl-CoA (n-C18:0CoA) [cytosol] | several | - | k141_22_745 or k141_22_797 | -
Fatty-acid-CoA thioesterase (octadecanoate) | H2O + Stearoyl-CoA (n-C18:0CoA) => Coenzyme A + H+ + Octadecanoate (n-C18:0) | cytosol | 3.1.2.2 | k141_22_414 | -
Fatty-acid-CoA ligase (octadecenoate transport via vectoral Co-A coupling) | ATP [cytosol] + Coenzyme A [cytosol] + H+ [periplasm] + Octadecenoate (n-C18:1) [periplasm] => AMP [cytosol] + H+ [cytosol] + Octadecenoyl-CoA (n-C18:1CoA) [cytosol] + Diphosphate [cytosol] | several | - | k141_22_745 or k141_22_797 | -
Fatty-acid-CoA thioesterase (octadecenoate) | H2O + Octadecenoyl-CoA (n-C18:1CoA) => Coenzyme A + H+ + Octadecenoate (n-C18:1) | cytosol | - | k141_22_414 | -
Fatty-acid-CoA ligase (hexanoate transport via vectoral Co-A coupling) | ATP [cytosol] + Coenzyme A [cytosol] + H+ [periplasm] + Hexanoate (n-C6:0) [periplasm] => AMP [cytosol] + H+ [cytosol] + Hexanoyl-CoA (n-C6:0CoA) [cytosol] + Diphosphate [cytosol] | several | - | k141_22_745 or k141_22_797 | -
Fatty-acid-CoA thioesterase (hexanoate) | H2O + Hexanoyl-CoA (n-C6:0CoA) => Coenzyme A + H+ + Hexanoate (n-C6:0) | cytosol | - | k141_22_414 | -
Glucosamine-1-phosphate N-acetyltransferase | Acetyl-CoA + D-Glucosamine 1-phosphate => N-Acetyl-D-glucosamine 1-phosphate + Coenzyme A + H+ | cytosol | 2.3.1.157, 2.3.1.4 | k141_13_106 | -
UDP-N-acetylglucosamine diphosphorylase | N-Acetyl-D-glucosamine 1-phosphate + H+ + UTP => Diphosphate + UDP-N-acetyl-D-glucosamine | cytosol | 2.7.7.23 | k141_13_106 | -
UDP-N-acetylglucosamine 1-carboxyvinyltransferase | Phosphoenolpyruvate + UDP-N-acetyl-D-glucosamine => Phosphate + UDP-N-acetyl-3-O-(1-carboxyvinyl)-D-glucosamine | cytosol | 2.5.1.7 | k141_22_185 | -
UDP-N-acetylenolpyruvoylglucosamine reductase | H+ + Nicotinamide adenine dinucleotide phosphate - reduced + UDP-N-acetyl-3-O-(1-carboxyvinyl)-D-glucosamine => Nicotinamide adenine dinucleotide phosphate + UDP-N-acetylmuramate | cytosol | 1.3.1.98 | k141_22_298 | -
UDP-N-acetylmuramoyl-L-alanine synthetase | L-Alanine + ATP + UDP-N-acetylmuramate => ADP + H+ + Phosphate + UDP-N-acetylmuramoyl-L-alanine | cytosol | 6.3.2.8 | k141_17_169 or k141_22_124 | -
UDP-N-acetylmuramoyl-L-alanyl-D-glutamate synthetase | ATP + D-Glutamate + UDP-N-acetylmuramoyl-L-alanine => ADP + H+ + Phosphate + UDP-N-acetylmuramoyl-L-alanyl-D-glutamate | cytosol | 6.3.2.9 | k141_17_155 or k141_17_172 | -
UDP-N-acetylmuramoyl-L-alanyl-D-glutamyl-meso-2,6-diaminopimelate synthetase | Meso-2,6-Diaminoheptanedioate + ATP + UDP-N-acetylmuramoyl-L-alanyl-D-glutamate => ADP + H+ + Phosphate + UDP-N-acetylmuramoyl-L-alanyl-D-gamma-glutamyl-meso-2,6-diaminopimelate | cytosol | 6.3.2.13 | k141_17_155 or k141_17_172 or k141_17_174 | -
UTP-glucose-1-phosphate uridylyltransferase (irreversible) | D-Glucose 1-phosphate + H+ + UTP => Diphosphate + UDPglucose | cytosol | 2.7.7.64, 2.7.7.9 | k141_13_38 | -
Glutamine-fructose-6-phosphate transaminase | D-Fructose 6-phosphate + L-Glutamine => D-Glucosamine 6-phosphate + L-Glutamate | cytosol | 2.6.1.16 | k141_22_480 | -
Phosphoglucosamine mutase | D-Glucosamine 1-phosphate <=> D-Glucosamine 6-phosphate | cytosol | 5.4.2.10 | k141_9_5 | -
Glutamate racemase | D-Glutamate <=> L-Glutamate | cytosol | 5.1.1.3 | k141_17_275 | -
Mannose-1-phosphate guanylyltransferase (GDP) | GDP + H+ + D-Mannose 1-phosphate => GDP-D-mannose + Phosphate | cytosol | 2.7.7.22 | k141_22_737 | -
GDP-mannose mannosyl hydrolase | GDP-D-mannose + H2O => GDP + H+ + D-Mannose | cytosol | - | - | -
Myo-inositol 1-phosphatase | H2O + 1D-myo-Inositol 1-phosphate => Myo-Inositol + Phosphate | cytosol | 3.1.3.25 | k141_22_553 | -
Undecaprenyl-diphosphatase | H2O + Undecaprenyl diphosphate => H+ + Phosphate + Undecaprenyl phosphate | cytosol | - | k141_13_50 | -
Undecaprenyl-diphosphatase (periplasm) | H2O + Undecaprenyl diphosphate => H+ + Phosphate + Undecaprenyl phosphate | extracellular space | - | k141_13_50 | -